Starch and sucrose metabolism in Clostridium baratii str. Sullivan
Subsystem of 1415775.6 (emmamglass/PATHGENN), a genome-scale metabolic model of Clostridium baratii str. Sullivan. It holds 16 reactions and 27 genes.
The model file names no subsystems; reactions are grouped by the subsystem or pathway that their identifiers have in BiGG, VMH, KEGG or MetaCyc, so a group may be only a fragment of its pathway.
The model names genes by KEGG entries, such as now:GBF35_11770. These are probably homologs, not this organism's own genes.

1. D-Glucoside glucohydrolase (rxn06403_c), EC 3.2.1.21
   D-Glucoside + H2O ⇌ D-Glucose + ROH  (cytosol)
   Genes: now:GBF35_11770

2. Alpha,Alpha-Trehalase (Vacuolar) (rxn30442_c), EC 3.2.1.28
   TRHL + H2O ⇌ 2 D-Glucose  (cytosol)
   Genes: cmp:Cha6605_3117

3. Cellobiose Glucohydrolase (rxn33580_c), EC 3.2.1.21
   CELB + H2O ⇌ 2 beta-D-Glucose  (cytosol)
   Genes: now:GBF35_11770

4. Cellobiose:Phosphate Alpha-D-Glucosyltransferase (rxn15098_c), EC 2.4.1.20
   Glucose-1-phosphate + beta-D-Glucose → beta-Cellobiose + Phosphate  (cytosol)
   Genes: zmp:Zymop_0646

5. R06212 (rxn15604_c), EC 2.7.1.69
   Sucrose + Protein N-pros-phosphohistidine ⇌ 6-Phosphosucrose + Protein histidine  (cytosol)
   Genes: cpat:CLPA_c29830 or cbv:U729_2341 or cbv:U729_652 or cbv:U729_285

6. Beta-Fructofuranosidase (rxn30018_c), EC 3.2.1.26
   H2O + 6-Phosphosucrose ⇌ D-glucose-6-phosphate + D-Fructose  (cytosol)
   Genes: cbv:U729_2057 or cbv:U729_284 or cbv:U729_2343

7. Protein-N(pai)-phosphohistidine:sugar N(pai)-phosphotransferase (rxn15449_c), EC 2.7.1.69
   Maltose + Protein N-pros-phosphohistidine ⇌ maltose-6-phosphate + Protein histidine  (cytosol)
   Genes: cbv:U729_886 or cbv:U729_906

8. Maltose-6'-phosphate 6-phosphoglucohydrolase (rxn15075_c), EC 3.2.1.122
   H2O + maltose-6-phosphate ⇌ ALPHA-D-GLUCOSE + 6-O-phosphonato-alpha-D-glucopyranose  (cytosol)
   Genes: cbv:U729_885

9. Alpha,Alpha-Trehalose-6-Phosphate Phosphoglucohydrolase (rxn15073_c), EC 3.2.1.122
   Trehalose 6-phosphate + H2O ⇌ ALPHA-D-GLUCOSE + 6-O-phosphonato-alpha-D-glucopyranose  (cytosol)
   Genes: cbv:U729_1974 or cbv:U729_885

10. maltose glucohydrolase (rxn32595_c), EC 3.2.1.20
   H2O + Maltose ⇌ 2 ALPHA-D-GLUCOSE  (cytosol)
   Genes: cbv:U729_720

11. R06088 (rxn28256_c), EC 3.2.1.20, 3.2.1.26, 3.2.1.48
   H2O + Sucrose ⇌ ALPHA-D-GLUCOSE + FRUCTOSE  (cytosol)
   Genes: cbv:U729_720 or cbv:U729_2057 or cbv:U729_284 or cbv:U729_2343

12. Hexokinase (rxn38344_c), EC 2.7.1.1, 2.7.1.4
   FRUCTOSE + ATP ⇌ ADP + H+ + 6-O-phosphonato-beta-D-fructofuranose  (cytosol)
   Genes: cbv:U729_2344 or cbv:U729_2058

13. rxn11965 (rxn11965_c), EC 2.7.1.69
   TRHL + Protein N-pros-phosphohistidine ⇌ Trehalose 6-phosphate + Protein histidine  (cytosol)
   Genes: cbv:U729_906 or cbv:U729_1973

14. Adenosine Diphosphate Glucose Pyrophosphorylase (rxn19776_c), EC 2.7.7.27
   ATP + Glucose-1-phosphate → ADPglucose + PPi  (cytosol)
   Genes: cbv:U729_895 or cbv:U729_887 or cbv:U729_894

15. beta-D-Glucose 1-phosphate 1,6-phosphomutase (rxn01967_c), EC 5.4.2.6
   beta-D-Glucose 1-phosphate ⇌ beta-D-Glucose 6-phosphate  (cytosol)
   Genes: aarg:Aargi30884_05980

16. 1,4-alpha-D-Glucan:orthophosphate alpha-D-glucosyltransferase (rxn31426_c), EC 2.4.1.1
   Amylose + Glucose-1-phosphate ⇌ Starch + Phosphate  (cytosol)
   Genes: cbv:U729_888 or cbv:U729_896 or cbv:U729_2739 or cbv:U729_596 or cbv:U729_595

Genes: now:GBF35_11770, cpat:CLPA_c29830, cbv:U729_2341, cbv:U729_652, cbv:U729_285, cbv:U729_895, cbv:U729_887, cbv:U729_894, aarg:Aargi30884_05980, cbv:U729_888, cbv:U729_896, cbv:U729_2739, cbv:U729_596, cbv:U729_595, cbv:U729_2344, cbv:U729_2058, cbv:U729_1974, cbv:U729_885, cbv:U729_886, cbv:U729_906, cbv:U729_720, cbv:U729_2057, cbv:U729_284, cbv:U729_2343, zmp:Zymop_0646, cmp:Cha6605_3117, cbv:U729_1973